One subsystem of EMBL GEMs Caulobacter crescentus NA1000, a genome-scale metabolic model of Caulobacter crescentus NA1000: 3 reactions and 2 genes.
The model file names no subsystems; reactions are grouped by the subsystem or pathway that their identifiers have in BiGG, VMH, KEGG or MetaCyc, so a group may be only a fragment of its pathway.

1. Decaprenyl synthase, EC 2.5.1.91
   Farnesyl diphosphate + 7 Isopentenyl diphosphate -> 7 Diphosphate + All trans Decaprenyl diphosphate  (cytosol)
   Genes: CCNA_01996

2. Undecaprenyl-diphosphate synthase
   Isopentenyl diphosphate + All trans Decaprenyl diphosphate -> Diphosphate + Undecaprenyl diphosphate  (cytosol)
   Genes: CCNA_01996

3. 2C-methyl-D-erythritol 2,4 cyclodiphosphate dehydratase
   2-C-methyl-D-erythritol 2,4-cyclodiphosphate + H+ -> 1-hydroxy-2-methyl-2-(E)-butenyl 4-diphosphate + H2O  (cytosol)
   Genes: CCNA_00894

Subsystem: Polyprenyl Metabolism